F3R11 (sirno/niche_expansion_data): Oxidative Phosphorylation
Organism: an organism or community that the file does not name
28 reactions and 47 genes.
The model file names no subsystems; reactions are grouped by the subsystem or pathway that their identifiers have in BiGG, VMH, KEGG or MetaCyc, so a group may be only a fragment of its pathway.

1. ATP synthase (four protons for one ATP) (periplasm) (ATPS4rpp), EC 3.6.3.14
   ADP [cytosol] + Phosphate [cytosol] + 4 H+ [periplasm] => ATP [cytosol] + 3 H+ [cytosol] + H2O [cytosol]
   Genes: SEED_fig_6666666_289137_peg_2583 or (SEED_fig_6666666_289137_peg_2820 and SEED_fig_6666666_289137_peg_2821 and SEED_fig_6666666_289137_peg_2822 and SEED_fig_6666666_289137_peg_2823) or (SEED_fig_6666666_289137_peg_2818 and SEED_fig_6666666_289137_peg_2820 and SEED_fig_6666666_289137_peg_2821 and SEED_fig_6666666_289137_peg_2822 and SEED_fig_6666666_289137_peg_2823) or (SEED_fig_6666666_289137_peg_2816 and SEED_fig_6666666_289137_peg_2817 and SEED_fig_6666666_289137_peg_2818 and SEED_fig_6666666_289137_peg_2819 and SEED_fig_6666666_289137_peg_2820 and SEED_fig_6666666_289137_peg_2821 and SEED_fig_6666666_289137_peg_2822 and SEED_fig_6666666_289137_peg_2823)

2. Calcium transport via ABC system (CA2abc), EC 3.6.3.8
   ATP [cytosol] + H2O [cytosol] + Calcium [extracellular space] => ADP [cytosol] + Calcium [cytosol] + H+ [cytosol] + Phosphate [cytosol]
   Genes: SEED_fig_6666666_289137_peg_2053

3. Cytochrome oxidase bd (plastocianine-8  2 protons) (periplasm) (CYTBDpp_1)
   0.5 O2 + Plastoquinol => H2O + Plastoquinone  (periplasm)

4. Glycerol-3-phosphate dehydrogenase (ubiquinone-8) (G3PD5)
   Glycerol 3-phosphate + Ubiquinone-8 => Dihydroxyacetone phosphate + Ubiquinol-8  (cytosol)
   Genes: SEED_fig_6666666_289137_peg_223 or SEED_fig_6666666_289137_peg_2329

5. Glucose dehydrogenase (ubiquinone-8 as acceptor) (periplasm) (GLCDpp)
   Ubiquinone-8 [cytosol] + D-Glucose [periplasm] + H2O [periplasm] => Ubiquinol-8 [cytosol] + D-Gluconate [periplasm] + H+ [periplasm]
   Genes: SEED_fig_6666666_289137_peg_3001

6. L-Lactate dehydrogenase (ubiquinone) (L_LACD2), EC 1.1.2.3
   L-Lactate + Ubiquinone-8 => Pyruvate + Ubiquinol-8  (cytosol)
   Genes: SEED_fig_6666666_289137_peg_298 or (SEED_fig_6666666_289137_peg_1189 and SEED_fig_6666666_289137_peg_1190 and SEED_fig_6666666_289137_peg_1191)

7. NADH dehydrogenase (ubiquinone-8 ) (NADH5)
   H+ + NADH + Ubiquinone-8 => NAD+ + Ubiquinol-8  (cytosol)
   Genes: SEED_fig_6666666_289137_peg_1086 or SEED_fig_6666666_289137_peg_2672

8. NADPH Quinone Reductase (Ubiquinone-8) (NADPHQR2)
   H+ + NADPH + Ubiquinone-8 => NADP+ + Ubiquinol-8  (cytosol)
   Genes: SEED_fig_6666666_289137_peg_1052

9. NAD transhydrogenase (NADTRHD), EC 1.6.1.3
   NAD+ + NADPH => NADH + NADP+  (cytosol)
   Genes: SEED_fig_6666666_289137_peg_326

10. Nitrate reductase (Ubiquinol-8) (NO3R1)
   2 H+ [cytosol] + Nitrate [cytosol] + Ubiquinol-8 [cytosol] => H2O [cytosol] + Nitrite [cytosol] + Ubiquinone-8 [cytosol] + 2 H+ [extracellular space]
   Genes: SEED_fig_6666666_289137_peg_1384 and SEED_fig_6666666_289137_peg_1385 and SEED_fig_6666666_289137_peg_1386 and SEED_fig_6666666_289137_peg_1387

11. Nitrite Reductase (NADH) (NTRIR2x), EC 1.7.1.4
   5 H+ + 3 NADH + Nitrite => 2 H2O + 3 NAD+ + Ammonium  (cytosol)
   Genes: SEED_fig_6666666_289137_peg_2637 or (SEED_fig_6666666_289137_peg_2638 and SEED_fig_6666666_289137_peg_2639)

12. Nitrate reductase (Ubiquinol-8) (periplasm) (NO3R1pp)
   2 H+ [cytosol] + Nitrate [cytosol] + Ubiquinol-8 [cytosol] => H2O [cytosol] + Nitrite [cytosol] + Ubiquinone-8 [cytosol] + 2 H+ [periplasm]
   Genes: (SEED_fig_6666666_289137_peg_1384 and SEED_fig_6666666_289137_peg_1385 and SEED_fig_6666666_289137_peg_1386) or (SEED_fig_6666666_289137_peg_1384 and SEED_fig_6666666_289137_peg_1385 and SEED_fig_6666666_289137_peg_1386 and SEED_fig_6666666_289137_peg_1387)

13. QRr
   H+ + NADPH + Ubiquinone => NADP+ + Ubiquinol  (cytosol)
   Genes: SEED_fig_6666666_289137_peg_454

14. Succinate dehydrogenase (irreversible) (SUCDi)
   Ubiquinone-8 + Succinate => Fumarate + Ubiquinol-8  (cytosol)
   Genes: SEED_fig_6666666_289137_peg_1403

15. Thioredoxin reductase (NADPH) (TRDR), EC 1.8.1.9
   H+ + NADPH + Oxidized thioredoxin => NADP+ + Reduced thioredoxin  (cytosol)
   Genes: SEED_fig_6666666_289137_peg_1150 or SEED_fig_6666666_289137_peg_154 or SEED_fig_6666666_289137_peg_1594 or SEED_fig_6666666_289137_peg_2051 or (SEED_fig_6666666_289137_peg_154 and SEED_fig_6666666_289137_peg_1594) or (SEED_fig_6666666_289137_peg_154 and SEED_fig_6666666_289137_peg_2266)

16. CYO1b
   0.5 O2 + 2 Ferrocytochrome c C42H53FeN8O6S2 => H2O + 2 Ferricytochrome c  (cytosol)
   Genes: (SEED_fig_6666666_289137_peg_183 and SEED_fig_6666666_289137_peg_184 and SEED_fig_6666666_289137_peg_186) or (SEED_fig_6666666_289137_peg_183 and SEED_fig_6666666_289137_peg_184 and SEED_fig_6666666_289137_peg_185 and SEED_fig_6666666_289137_peg_186) or (SEED_fig_6666666_289137_peg_2735 and SEED_fig_6666666_289137_peg_2736 and SEED_fig_6666666_289137_peg_2737 and SEED_fig_6666666_289137_peg_2738)

17. CYO1 KT (CYO1_KT)
   2 H+ [cytosol] + Ubiquinol-8 [cytosol] + 2 Ferricytochrome c [cytosol] => Ubiquinone-8 [cytosol] + 2 H+ [periplasm] + 2 Ferrocytochrome c C42H53FeN8O6S2 [cytosol]
   Genes: SEED_fig_6666666_289137_peg_3047 and SEED_fig_6666666_289137_peg_3048 and SEED_fig_6666666_289137_peg_3049

18. Dimethyl sulfoxide reductase (Demethylmenaquinol 8) (DMSOR2e)
   2-Demethylmenaquinol 8 [cytosol] + Dimethyl sulfoxide [extracellular space] => 2-Demethylmenaquinone 8 [cytosol] + Dimethyl sulfide [extracellular space] + H2O [extracellular space]

19. Glycerol-3-phosphate dehydrogenase (demethylmenaquinone-8) (G3PD7), EC 1.1.99.5
   2-Demethylmenaquinone 8 + Glycerol 3-phosphate => 2-Demethylmenaquinol 8 + Dihydroxyacetone phosphate  (cytosol)
   Genes: SEED_fig_6666666_289137_peg_2329

20. NADH dehydrogenase (demethylmenaquinone-8 & 2.8 protons) (NADH8), EC 1.6.5.3
   2-Demethylmenaquinone 8 [cytosol] + 3.8 H+ [cytosol] + NADH [cytosol] => 2-Demethylmenaquinol 8 [cytosol] + NAD+ [cytosol] + 2.8 H+ [extracellular space]
   Genes: SEED_fig_6666666_289137_peg_1086

21. NADH dehydrogenase (demethylmenaquinone-8 & 0 protons) (NADH9)
   2-Demethylmenaquinone 8 + H+ + NADH => 2-Demethylmenaquinol 8 + NAD+  (cytosol)
   Genes: SEED_fig_6666666_289137_peg_1086 or SEED_fig_6666666_289137_peg_2672

22. Glycerol-3-phosphate dehydrogenase (menaquinone-8) (G3PD6)
   Glycerol 3-phosphate + Menaquinone 8 => Dihydroxyacetone phosphate + Menaquinol 8  (cytosol)
   Genes: SEED_fig_6666666_289137_peg_2329

23. Nitrate reductase (Menaquinol-8) (NO3R2)
   2 H+ [cytosol] + Menaquinol 8 [cytosol] + Nitrate [cytosol] => H2O [cytosol] + Menaquinone 8 [cytosol] + Nitrite [cytosol] + 2 H+ [extracellular space]
   Genes: SEED_fig_6666666_289137_peg_1384 and SEED_fig_6666666_289137_peg_1385 and SEED_fig_6666666_289137_peg_1386 and SEED_fig_6666666_289137_peg_1387

24. L-Lactate dehydrogenase (menaquinone) (L_LACD3), EC 1.1.2.3
   L-Lactate + Menaquinone 8 => Menaquinol 8 + Pyruvate  (cytosol)
   Genes: SEED_fig_6666666_289137_peg_298 or (SEED_fig_6666666_289137_peg_1189 and SEED_fig_6666666_289137_peg_1190 and SEED_fig_6666666_289137_peg_1191)

25. Nitrate reductase (Menaquinol-8) (periplasm) (NO3R2pp)
   2 H+ [cytosol] + Menaquinol 8 [cytosol] + Nitrate [cytosol] => H2O [cytosol] + Menaquinone 8 [cytosol] + Nitrite [cytosol] + 2 H+ [periplasm]
   Genes: (SEED_fig_6666666_289137_peg_1384 and SEED_fig_6666666_289137_peg_1385 and SEED_fig_6666666_289137_peg_1386) or (SEED_fig_6666666_289137_peg_1384 and SEED_fig_6666666_289137_peg_1385 and SEED_fig_6666666_289137_peg_1386 and SEED_fig_6666666_289137_peg_1387)

26. NADH dehydrogenase (menaquinone-8 & 0 protons) (NADH10)
   H+ + Menaquinone 8 + NADH => Menaquinol 8 + NAD+  (cytosol)
   Genes: SEED_fig_6666666_289137_peg_1086 or SEED_fig_6666666_289137_peg_1494 or SEED_fig_6666666_289137_peg_2672

27. NADH dehydrogenase (menaquinone-8 & 2 protons) (NADH7), EC 1.6.5.3
   3 H+ [cytosol] + Menaquinone 8 [cytosol] + NADH [cytosol] => Menaquinol 8 [cytosol] + NAD+ [cytosol] + 2 H+ [extracellular space]
   Genes: SEED_fig_6666666_289137_peg_1086

28. NADPH Quinone Reductase (Menaquinone-8) (NADPHQR3)
   H+ + Menaquinone 8 + NADPH => Menaquinol 8 + NADP+  (cytosol)
   Genes: SEED_fig_6666666_289137_peg_1494